# Metabolic pathways - Fopius arisanus (part 5 of 9)
KEGG pathway fas01100
Organism: Fopius arisanus (Eukaryotes > Animals > Insects > Hymenoptera)
Projected from a reference pathway through KEGG orthologs, so not all of it need apply to this organism.

Dermatan sulfate degradation (module M00076, partly present):
4) (GalNAc)2 (GlcA)1 (S)2 <=> (GalNAc)2 (GlcA)1 (S)1. G12336 + H2O <=> G13043 + Sulfate (R07823, EC 3.1.6.12). Catalysed by arylsulfatase B: 105267368, 105267369, 105268376, 105270229, 105274036.
5) (GalNAc)2 (GlcA)1 (S)1 <=> DWA-2. G13043 + H2O <=> DWA-2 + N-Acetylgalactosamine (R07824, EC 3.2.1.35). Catalysed by hyaluronoglucosaminidase: 105265723.

Glycogen biosynthesis, glucose-1P => glycogen/starch (module M00854, partly present):
1) D-Glucose 1-phosphate <=> UDP-glucose. Reaction R00289 (UGP), as in step 3 of module M00549.
2) UDP-glucose <=> Amylose. UDP-glucose + Amylose <=> UDP + Amylose (R00292, EC 2.4.1.11). Catalysed by glycogen synthase: GlyS (105266885).
3) From the substrate of step 1: D-Glucose 1-phosphate <=> ADP-glucose. Reaction R00948. No gene is listed for this step.
4) ADP-glucose <=> Amylose. Reaction R02421. No gene is listed for this step.
5) Amylose <=> Starch (R02110, EC 2.4.1.18). Catalysed by 1,4-alpha-glucan branching enzyme: AGBE (105268882).

C19-Steroid hormone biosynthesis, pregnenolone => testosterone => dihydrotestosterone (module M00976, partly present):
1) Pregnenolone <=> 17alpha-Hydroxypregnenolone. Reaction R03783. No gene is listed for this step.
2) 17alpha-Hydroxypregnenolone <=> Dehydroepiandrosterone. Reaction R08517. No gene is listed for this step.
3) Dehydroepiandrosterone <=> Androstenedione. Dehydroepiandrosterone + NAD+ <=> Androstenedione + NADH + H+ (R01837, EC 1.1.1.145, 5.3.3.1). Catalysed by 3beta-hydroxy-Delta5-steroid dehydrogenase / steroid Delta-isomerase: 105264423.
4) Androstenedione <=> Testosterone. Testosterone + NAD+ <=> Androstenedione + NADH + H+ (R01836, EC 1.1.1.239). Catalysed by 17beta-estradiol 17-dehydrogenase / 3alpha(17beta)-hydroxysteroid dehydrogenase (NAD+) / 3-oxoacyl-[acyl-carrier protein] reductase alpha subunit: 105267314.
5) Testosterone <=> Dihydrotestosterone. Dihydrotestosterone + NADP+ <=> Testosterone + NADPH + H+ (R02497, EC 1.3.1.22). Catalysed by 3-oxo-5-alpha-steroid 4-dehydrogenase 3 / polyprenol reductase: 105267066.

Melatonin biosynthesis, animals, tryptophan => serotonin => melatonin (module M00037, partly present):
1) L-Tryptophan <=> 5-Hydroxy-L-tryptophan. Tetrahydrobiopterin + L-Tryptophan + Oxygen <=> 5-Hydroxy-L-tryptophan + Dihydrobiopterin + H2O (R01814, EC 1.14.16.4). Catalysed by tryptophan 5-monooxygenase: Trhn (105264297).
2) 5-Hydroxy-L-tryptophan <=> Serotonin. 5-Hydroxy-L-tryptophan <=> Serotonin + CO2 (R02701, EC 4.1.1.28). Catalysed by aromatic-L-amino-acid/L-tryptophan decarboxylase: 105273511, Ddc, 105273550.
3) Serotonin <=> N-Acetylserotonin. Reaction R02911. No gene is listed for this step.
4) N-Acetylserotonin <=> Melatonin. Reaction R03130. No gene is listed for this step.

Phosphatidylethanolamine (PE) biosynthesis, PA => PS => PE (module M00093, partly present):
1) Phosphatidate <=> CDP-diacylglycerol. CTP + Phosphatidate <=> Diphosphate + CDP-diacylglycerol (R01799, EC 2.7.7.41). Catalysed by phosphatidate cytidylyltransferase: Cds (105266998).
2) CDP-diacylglycerol <=> Phosphatidylserine. Reaction R01800. No gene is listed for this step.
3) Phosphatidylserine <=> Phosphatidylethanolamine. Phosphatidylserine <=> Phosphatidylethanolamine + CO2 (R02055, EC 4.1.1.65). Catalysed by phosphatidylserine decarboxylase: Pisd (105266765).

Further reactions:
(25R)-3alpha,7alpha,12alpha-Trihydroxy-5beta-cholestan-26-oyl-CoA <=> (25S)-3alpha,7alpha,12alpha-Trihydroxy-5beta-cholestan-26-oyl-CoA (R08734, EC 5.1.99.4). Catalysed by alpha-methylacyl-CoA racemase: Amacr (105270207).
(25R)-3alpha,7alpha-Dihydroxy-5beta-cholestanoyl-CoA <=> (25S)-3alpha,7alpha-Dihydroxy-5beta-cholestanoyl-CoA (R08739, EC 5.1.99.4). Catalysed by alpha-methylacyl-CoA racemase: Amacr.
4,4-Dimethyl-5alpha-cholesta-8,14,24-trien-3beta-ol <=> 14-Demethyllanosterol. 14-Demethyllanosterol + NADP+ <=> 4,4-Dimethyl-5alpha-cholesta-8,14,24-trien-3beta-ol + NADPH + H+ (R05639, EC 1.3.1.70). Catalysed by Delta14-sterol reductase (lamin-B receptor): LBR (105267809).
(9S,13S,15Z)-12-Oxo-10,11-dihydrophyto-15-enoate <=> OPC8-CoA. ATP + (9S,13S,15Z)-12-Oxo-10,11-dihydrophyto-15-enoate + CoA <=> AMP + Diphosphate + OPC8-CoA (R07887, EC 6.2.1.-). Catalysed by OPC-8:0 CoA ligase 1: 105264375.
OPC8-CoA <=> trans-2-Enoyl-OPC8-CoA. OPC8-CoA + FAD <=> trans-2-Enoyl-OPC8-CoA + FADH2 (R07888, EC 1.3.3.6). Catalysed by acyl-CoA oxidase: Acox3, 105270032, 105271467.
OPC6-CoA <=> trans-2-Enoyl-OPC6-CoA. OPC6-CoA + FAD <=> trans-2-Enoyl-OPC6-CoA + FADH2 (R07892, EC 1.3.3.6). Catalysed by acyl-CoA oxidase: Acox3, 105270032, 105271467.
OPC4-CoA <=> trans-2-Enoyl-OPC4-CoA. OPC4-CoA + FAD <=> trans-2-Enoyl-OPC4-CoA + FADH2 (R07896, EC 1.3.3.6). Catalysed by acyl-CoA oxidase: Acox3, 105270032, 105271467.
4-Coumarate <=> p-Coumaroyl-CoA. ATP + 4-Coumarate + CoA <=> AMP + Diphosphate + p-Coumaroyl-CoA (R01616, EC 6.2.1.12). Catalysed by 4-coumarate--CoA ligase: 105263393, 105269482, 105273442.
Pyruvate <=> Oxaloacetate. ATP + Pyruvate + HCO3- <=> ADP + Orthophosphate + Oxaloacetate (R00344, EC 6.4.1.1). Catalysed by pyruvate carboxylase: PCB (105272411).
Citrate <=> Acetyl-CoA. ATP + Citrate + CoA <=> ADP + Orthophosphate + Acetyl-CoA + Oxaloacetate (R00352, EC 2.3.3.8). Catalysed by ATP citrate (pro-S)-lyase: ATPCL (105265654).
2-Oxoglutarate <=> L-Glutamate. L-Glutamate + NADP+ + H2O <=> 2-Oxoglutarate + Ammonia + NADPH + H+ (R00248, EC 1.4.1.3). Catalysed by glutamate dehydrogenase (NAD(P)+): Gdh (105267202), bb8 (105273074).
D-Erythrose 4-phosphate + Glycerone phosphate <=> Sedoheptulose 1,7-bisphosphate. Sedoheptulose 1,7-bisphosphate <=> Glycerone phosphate + D-Erythrose 4-phosphate (R01829, EC 4.1.2.13). Catalysed by fructose-bisphosphate aldolase, class I: Ald1.
3-Methyl-2-oxobutanoic acid <=> L-Valine. L-Valine + 2-Oxoglutarate <=> 3-Methyl-2-oxobutanoic acid + L-Glutamate (R01214, EC 2.6.1.42). Catalysed by branched-chain amino acid aminotransferase: Bcat.
(S)-3-Methyl-2-oxopentanoic acid <=> L-Isoleucine. L-Isoleucine + 2-Oxoglutarate <=> (S)-3-Methyl-2-oxopentanoic acid + L-Glutamate (R02199, EC 2.6.1.42). Catalysed by branched-chain amino acid aminotransferase: Bcat.
Dolichyl phosphate D-mannose + [Protein]-L-serine <=> (Man)1 (Ser/Thr)1. Dolichyl phosphate D-mannose + [Protein]-L-serine <=> Dolichyl phosphate + G13027 (R07620, EC 2.4.1.109). Catalysed by dolichyl-phosphate-mannose-protein mannosyltransferase: twisted (105267913), rt (105269515).
(GalNAc)1 (GlcNAc)1 (Man)1 (Rib-ol)1 (P)2 (Ser/Thr)1 <=> (GalNAc)1 (GlcNAc)1 (Man)1 (Rib-ol)2 (P)3 (Ser/Thr)1. G13093 + CDP-ribitol <=> G13094 + CMP (R12295, EC 2.7.8.-). Catalysed by fukutin-related protein: 105264067.
(GalNAc)1 (GlcNAc)1 (Man)1 (Rib-ol)2 (Xyl)1 (P)3 (Ser/Thr)1 <=> (GalNAc)1 (GlcA)1 (GlcNAc)1 (Man)1 (Rib-ol)2 (Xyl)1 (P)3 (Ser/Thr)1. G13095 + UDP-D-glucuronate <=> G13096 + UDP (R12296, EC 2.4.1.-). Catalysed by beta-1,4-glucuronyltransferase 1: 105271304.
(GalNAc)1 (GlcA)1 (GlcNAc)1 (Man)1 (Rib-ol)2 (Xyl)1 (P)3 (Ser/Thr)1 <=> (GalNAc)1 (GlcA)1 (GlcNAc)1 (Man)1 (Rib-ol)2 (Xyl)2 (P)3 (Ser/Thr)1. G13096 + UDP-D-xylose <=> G13097 + UDP (R12297, EC 2.4.2.-). Catalysed by glycosyltransferase-like protein LARGE: 105264500.
(GalNAc)1 (GlcA)1 (GlcNAc)1 (Man)1 (Rib-ol)2 (Xyl)2 (P)3 (Ser/Thr)1 <=> (GalNAc)1 (GlcA)2 (GlcNAc)1 (Man)1 (Rib-ol)2 (Xyl)2 (P)3 (Ser/Thr)1. G13097 + UDP-D-glucuronate <=> G13098 + UDP (R12298, EC 2.4.1.-). Catalysed by glycosyltransferase-like protein LARGE: 105264500.
D-Glycerate <=> 2-Phospho-D-glycerate. D-Glycerate + ATP <=> 2-Phospho-D-glycerate + ADP (R08572, EC 2.7.1.165). Catalysed by glycerate 2-kinase: 105271206, 105271210.
Malonyl-[acp] methyl ester <=> 3-Ketoglutaryl-[acp] methyl ester. Malonyl-[acp] methyl ester + Malonyl-[acyl-carrier protein] <=> 3-Ketoglutaryl-[acp] methyl ester + CO2 + Acyl-carrier protein (R10115, EC 2.3.1.179). Catalysed by 3-oxoacyl-[acyl-carrier-protein] synthase II: 105263020.
Glutaryl-[acp] methyl ester <=> 3-Ketopimeloyl-[acp] methyl ester. Glutaryl-[acp] methyl ester + Malonyl-[acyl-carrier protein] <=> 3-Ketopimeloyl-[acp] methyl ester + CO2 + Acyl-carrier protein (R10119, EC 2.3.1.179). Catalysed by 3-oxoacyl-[acyl-carrier-protein] synthase II: 105263020.
Uridine <=> alpha-D-Ribose 1-phosphate. Uridine + Orthophosphate <=> Uracil + alpha-D-Ribose 1-phosphate (R01876, EC 2.4.2.3). Catalysed by uridine phosphorylase: 105272492.
Riboflavin <=> FMN. ATP + Riboflavin <=> ADP + FMN (R00549, EC 2.7.1.26). Catalysed by riboflavin kinase: Rfk (105267489).
FMN <=> FAD. ATP + FMN <=> Diphosphate + FAD (R00161, EC 2.7.7.2). Catalysed by FAD synthetase: 105266943, 105268237.
L-Cystathionine <=> L-Homocysteine. L-Cystathionine + H2O <=> L-Homocysteine + Ammonia + Pyruvate (R01286, EC 4.4.1.13). Catalysed by kynurenine---oxoglutarate transaminase / cysteine-S-conjugate beta-lyase / glutamine---phenylpyruvate transaminase: Kyat (105267378).
Cob(II)yrinate a,c diamide <=> Adenosyl cobyrinate a,c diamide. 2 ATP + 2 Cob(II)yrinate a,c diamide + [Reduced NADPH---hemoprotein reductase] <=> 2 Triphosphate + 2 Adenosyl cobyrinate a,c diamide + [Oxidized NADPH---hemoprotein reductase] (R12184, EC 2.5.1.17). Catalysed by cob(I)alamin adenosyltransferase: 105263003.
5-Carboxy-2-pentenoyl-CoA <=> (3S)-3-Hydroxyadipyl-CoA. 5-Carboxy-2-pentenoyl-CoA + H2O <=> (3S)-3-Hydroxyadipyl-CoA (R06942, EC 4.2.1.17). Catalysed by enoyl-CoA hydratase: Echs1; enoyl-CoA hydratase / long-chain 3-hydroxyacyl-CoA dehydrogenase: Mtpalpha.
L-Tryptophan <=> L-Formylkynurenine. L-Tryptophan + Oxygen <=> L-Formylkynurenine (R00678, EC 1.13.11.11). Catalysed by tryptophan 2,3-dioxygenase: vermilion (105269884).
L-Formylkynurenine <=> L-Kynurenine. L-Formylkynurenine + H2O <=> Formate + L-Kynurenine (R01959, EC 3.5.1.9). Catalysed by arylformamidase: KFase (105273391).
L-Kynurenine <=> 3-Hydroxy-L-kynurenine. L-Kynurenine + Oxygen + NADPH + H+ <=> 3-Hydroxy-L-kynurenine + NADP+ + H2O (R01960, EC 1.14.13.9). Catalysed by kynurenine 3-monooxygenase: cn (105271758).
Deamino-NAD+ <=> NAD+. ATP + Deamino-NAD+ + L-Glutamine + H2O <=> AMP + Diphosphate + NAD+ + L-Glutamate (R00257, EC 6.3.5.1). Catalysed by NAD+ synthase (glutamine-hydrolysing): Nadsyn (105264024).
D-Fructose 6-phosphate <=> D-Mannose 6-phosphate. D-Mannose 6-phosphate <=> D-Fructose 6-phosphate (R00772, EC 5.3.1.8). Catalysed by mannose-6-phosphate isomerase: 105267160, 105273047.
Oxaloacetate <=> L-Aspartate. L-Aspartate + 2-Oxoglutarate <=> Oxaloacetate + L-Glutamate (R00355, EC 2.6.1.1). Catalysed by aspartate aminotransferase, cytoplasmic: Got1; aspartate aminotransferase, mitochondrial: Got2.
Pyruvate <=> L-Alanine. L-Alanine + 2-Oxoglutarate <=> Pyruvate + L-Glutamate (R00258, EC 2.6.1.2). Catalysed by alanine transaminase: 105267542.
Glycine <=> 5-Aminolevulinate. Succinyl-CoA + Glycine <=> 5-Aminolevulinate + CoA + CO2 (R00830, EC 2.3.1.37). Catalysed by 5-aminolevulinate synthase: Alas (105272197).
7,8-Dihydroneopterin 3'-triphosphate <=> 6-Carboxy-5,6,7,8-tetrahydropterin. 7,8-Dihydroneopterin 3'-triphosphate + H2O <=> 6-Carboxy-5,6,7,8-tetrahydropterin + Acetaldehyde + Triphosphate (R09959, EC 4.1.2.50). Catalysed by 6-pyruvoyltetrahydropterin/6-carboxytetrahydropterin synthase: purple.
Acetate <=> Acetyl-CoA. ATP + Acetate + CoA <=> AMP + Diphosphate + Acetyl-CoA (R00235, EC 6.2.1.1). Catalysed by acetyl-CoA synthetase: AcCoAS (105273445).
L-Gulonate <=> L-Gulono-1,4-lactone. L-Gulono-1,4-lactone + H2O <=> L-Gulonate (R02933, EC 3.1.1.17). Catalysed by gluconolactonase: 105268434, 105268456.
2-Oxo-3-hydroxy-4-phosphobutanoate <=> O-Phospho-4-hydroxy-L-threonine. O-Phospho-4-hydroxy-L-threonine + 2-Oxoglutarate <=> 2-Oxo-3-hydroxy-4-phosphobutanoate + L-Glutamate (R05085, EC 2.6.1.52). Catalysed by phosphoserine aminotransferase: 105268113.
Pyridoxine phosphate <=> Pyridoxal phosphate. Pyridoxine phosphate + Oxygen <=> Hydrogen peroxide + Pyridoxal phosphate (R00278, EC 1.4.3.5). Catalysed by pyridoxamine 5'-phosphate oxidase: 105265200, 105270375.
Thiamin monophosphate <=> Thiamine. Thiamin monophosphate + H2O <=> Thiamine + Orthophosphate (R02135, EC 3.1.3.1, 3.1.3.2). Catalysed by alkaline phosphatase: 105265169, Alp12, 105266334, 105268466; low molecular weight phosphotyrosine protein phosphatase: 105265031.
Thiamine <=> Thiamin diphosphate. ATP + Thiamine <=> AMP + Thiamin diphosphate (R00619, EC 2.7.6.2). Catalysed by thiamine pyrophosphokinase: 105267176.
L-Tryptophan <=> Tryptamine. L-Tryptophan <=> Tryptamine + CO2 (R00685, EC 4.1.1.105, 4.1.1.28). Catalysed by aromatic-L-amino-acid/L-tryptophan decarboxylase: 105273511, Ddc, 105273550.
17alpha-Hydroxypregnenolone <=> 17alpha-Hydroxyprogesterone. 17alpha-Hydroxypregnenolone + NAD+ <=> 17alpha-Hydroxyprogesterone + NADH + H+ (R03327, EC 1.1.1.145, 5.3.3.1). Catalysed by 3beta-hydroxy-Delta5-steroid dehydrogenase / steroid Delta-isomerase: 105264423.
Pregnenolone <=> Progesterone. Pregnenolone + NAD+ <=> Progesterone + NADH + H+ (R02216, EC 1.1.1.145, 5.3.3.1). Catalysed by 3beta-hydroxy-Delta5-steroid dehydrogenase / steroid Delta-isomerase: 105264423.
[Protein]-L-serine + UDP-N-acetyl-D-galactosamine <=> Tn antigen. UDP-N-acetyl-D-galactosamine + [Protein]-L-serine <=> UDP + Tn antigen (R05907, EC 2.4.1.41). Catalysed by polypeptide N-acetylgalactosaminyltransferase: Pgant7 (105264250), Pgant9 (105265184), 105265579, Pgant5 (105267431), Pgant6 (105267463), Pgant35A (105268829), 105270209, Pgant2 (105273770).
Tn antigen <=> Thomsen-Friedenreich antigen. UDP-D-galactose + Tn antigen <=> UDP + Thomsen-Friedenreich antigen (R05908, EC 2.4.1.122). Catalysed by glycoprotein-N-acetylgalactosamine 3-beta-galactosyltransferase: 105266624, C1GalTA (105271855).
L-Cystathionine <=> L-Cysteine. L-Cystathionine + H2O <=> L-Cysteine + Ammonia + 2-Oxobutanoate (R01001, EC 4.4.1.1). Catalysed by cystathionine gamma-lyase: Cth (105264538).
N-Acetylneuraminate 9-phosphate <=> N-Acetylneuraminate. N-Acetylneuraminate 9-phosphate + H2O <=> N-Acetylneuraminate + Orthophosphate (R01805, EC 3.1.3.29). Catalysed by N-acylneuraminate-9-phosphatase: 105270710.
L-Tyrosine <=> Tyramine. L-Tyrosine <=> Tyramine + CO2 (R00736, EC 4.1.1.28). Catalysed by aromatic-L-amino-acid/L-tryptophan decarboxylase: 105273511, Ddc, 105273550.
Ammonia <=> L-Glutamine. ATP + L-Glutamate + Ammonia <=> ADP + Orthophosphate + L-Glutamine (R00253, EC 6.3.1.2). Catalysed by glutamine synthetase: Gs2 (105265007).
(2R)-3-Sulfolactate <=> 3-Sulfopyruvate. (2R)-3-Sulfolactate + NAD+ <=> 3-Sulfopyruvate + NADH + H+ (R07136, EC 1.1.1.37). Catalysed by malate dehydrogenase: Mdh1; malate dehydrogenase: 105264964, 105265292, Mdh2.
N-Acetylornithine <=> L-Ornithine. N-Acetylornithine + H2O <=> Acetate + L-Ornithine (R00669, EC 3.5.1.14). Catalysed by aminoacylase: 105263208.
L-Aspartate <=> beta-Alanine. L-Aspartate <=> beta-Alanine + CO2 (R00489, EC 4.1.1.11, 4.1.1.15). Catalysed by glutamate decarboxylase: Gad1; sulfinoalanine decarboxylase / aspartate 1-decarboxylase: 105265487, black (105267541).
Acetoacetate <=> (R)-3-Hydroxybutanoate. (R)-3-Hydroxybutanoate + NAD+ <=> Acetoacetate + NADH + H+ (R01361, EC 1.1.1.30). Catalysed by 3-hydroxybutyrate dehydrogenase: 105266315.
Spermine <=> 3-Aminopropanal. Spermine + Oxygen + H2O <=> Spermidine + 3-Aminopropanal + Hydrogen peroxide (R09076, EC 1.5.3.16). Catalysed by spermine oxidase: 105273513.
3-Aminopropanal <=> beta-Alanine. 3-Aminopropanal + NAD+ + H2O <=> beta-Alanine + NADH + H+ (R00904, EC 1.2.1.3, 1.2.1.5). Catalysed by aldehyde dehydrogenase (NAD+): 105266406, 105267149, Aldh; aldehyde dehydrogenase (NAD(P)+): Aldh-III (105262666); aldehyde dehydrogenase family 7 member A1: Aldh7A1.
N-Acetyl-alpha-D-galactosamine 1-phosphate <=> UDP-N-acetyl-D-galactosamine. UTP + N-Acetyl-alpha-D-galactosamine 1-phosphate <=> Diphosphate + UDP-N-acetyl-D-galactosamine (R10183, EC 2.7.7.83). Catalysed by UDP-N-acetylglucosamine/UDP-N-acetylgalactosamine diphosphorylase: mmy.
(S)-Malate <=> Pyruvate + CO2. (S)-Malate + NADP+ <=> Pyruvate + CO2 + NADPH + H+ (R00216, EC 1.1.1.40). Catalysed by malate dehydrogenase (oxaloacetate-decarboxylating)(NADP+): Men-b (105262687), Men (105267235).
Sulfate <=> Adenylyl sulfate. ATP + Sulfate <=> Diphosphate + Adenylyl sulfate (R00529, EC 2.7.7.4). Catalysed by 3'-phosphoadenosine 5'-phosphosulfate synthase: Papss (105271591).
Adenylyl sulfate <=> 3'-Phosphoadenylyl sulfate. ATP + Adenylyl sulfate <=> ADP + 3'-Phosphoadenylyl sulfate (R00509, EC 2.7.1.25). Catalysed by 3'-phosphoadenosine 5'-phosphosulfate synthase: Papss.
2,5-Dioxopentanoate <=> 2-Oxoglutarate. 2,5-Dioxopentanoate + NADP+ + H2O <=> 2-Oxoglutarate + NADPH + H+ (R00264, EC 1.2.1.3). Catalysed by aldehyde dehydrogenase (NAD+): 105266406, 105267149, Aldh.
Phenylpyruvate <=> L-Phenylalanine. L-Phenylalanine + 2-Oxoglutarate <=> Phenylpyruvate + L-Glutamate (R00694, EC 2.6.1.1, 2.6.1.5). Catalysed by tyrosine aminotransferase: Tat; aspartate aminotransferase, cytoplasmic: Got1; aspartate aminotransferase, mitochondrial: Got2.
L-Glutamate 5-semialdehyde <=> L-Glutamate. L-Glutamate 5-semialdehyde + NADP+ + H2O <=> L-Glutamate + NADPH + H+ (R13148, EC 1.2.1.88). Catalysed by 1-pyrroline-5-carboxylate dehydrogenase: P5CDh1 (105267862).
Sarcosine <=> Glycine. Sarcosine + Tetrahydrofolate + Electron-transferring flavoprotein <=> Glycine + 5,10-Methylenetetrahydrofolate + Reduced electron-transferring flavoprotein (R00611, EC 1.5.8.3). Catalysed by sarcosine dehydrogenase: Sardh (105267456).
UDP-glucuronate <=> UDP-D-xylose. UDP-glucuronate <=> UDP-D-xylose + CO2 (R01384, EC 4.1.1.35). Catalysed by UDP-glucuronate decarboxylase: Uxs (105268808).
myo-Inositol <=> D-Glucuronate. myo-Inositol + Oxygen <=> D-Glucuronate + H2O (R01184, EC 1.13.99.1). Catalysed by inositol oxygenase: Miox (105267908).
N-Acetyl-D-glucosamine <=> N-Acetyl-D-glucosamine 6-phosphate. ATP + N-Acetyl-D-glucosamine <=> ADP + N-Acetyl-D-glucosamine 6-phosphate (R01201, EC 2.7.1.59). Catalysed by N-acetylglucosamine kinase: Nagk (105270467).
N-Acylsphingosine <=> Glucosylceramide. UDP-glucose + N-Acylsphingosine <=> UDP + Glucosylceramide (R01497, EC 2.4.1.80). Catalysed by ceramide glucosyltransferase: GlcT (105272063).
Betaine aldehyde <=> Betaine. Betaine aldehyde + NAD+ + H2O <=> Betaine + NADH + 2 H+ (R02565, EC 1.2.1.8). Catalysed by aldehyde dehydrogenase family 7 member A1: Aldh7A1.
Betaine aldehyde <=> Betaine. Betaine aldehyde + NADP+ + H2O <=> Betaine + NADPH + 2 H+ (R02566, EC 1.2.1.8). Catalysed by aldehyde dehydrogenase family 7 member A1: Aldh7A1.
Lactosylceramide <=> Globotriaosylceramide. UDP-D-galactose + Lactosylceramide <=> UDP + Globotriaosylceramide (R05960, EC 2.4.1.228). Catalysed by lactosylceramide 4-alpha-galactosyltransferase: 105265524.
Lc3Cer <=> Lc4Cer. UDP-D-galactose + Lc3Cer <=> UDP + Lc4Cer (R06006, EC 2.4.1.86). Catalysed by beta-1,3-galactosyltransferase 1: 105268814.
Hexadecanoic acid <=> Palmitoyl-CoA. ATP + Hexadecanoic acid + CoA <=> AMP + Palmitoyl-CoA + Diphosphate (R01280, EC 6.2.1.3). Catalysed by long-chain-fatty-acid---CoA ligase: 105265585, Acsl (105266902); long-chain-fatty-acid---CoA ligase: bgm (105264642).
Ubiquinone + NADH + H+ => Ubiquinol + NAD+. Ubiquinone + NADH + H+ + 4 H+ <=> Ubiquinol + NAD+ + 4 H+ (R11945, EC 7.1.1.2). Catalysed by NADH dehydrogenase (ubiquinone) Fe-S protein 1: ND-75 (105271739); NADH dehydrogenase (ubiquinone) Fe-S protein 2: 105268480, 105269875; NADH dehydrogenase (ubiquinone) Fe-S protein 7: 105266542; NADH dehydrogenase (ubiquinone) Fe-S protein 8: ND-23 (105266441); NADH dehydrogenase (ubiquinone) flavoprotein 1: ND-51 (105269456); NADH dehydrogenase (ubiquinone) flavoprotein 2: ND-24 (105265424).
Ubiquinone + Succinate <=> Ubiquinol + Fumarate (R13223, EC 1.3.5.1). Catalysed by succinate dehydrogenase (ubiquinone) flavoprotein subunit: 105273399, SdhA; succinate dehydrogenase (ubiquinone) iron-sulfur subunit: SdhB, 105269108.
D-Ribose 5-phosphate <=> 5-Phospho-alpha-D-ribose 1-diphosphate. ATP + D-Ribose 5-phosphate <=> AMP + 5-Phospho-alpha-D-ribose 1-diphosphate (R01049, EC 2.7.6.1). Catalysed by ribose-phosphate pyrophosphokinase: Prps (105273371).
(Glc)3 (GlcNAc)2 (Man)9 (PP-Dol)1 + Protein asparagine <=> Dolichyl diphosphate + (Glc)3 (GlcNAc)2 (Man)9 (Asn)1. Protein asparagine + G00008 <=> Dolichyl diphosphate + G00009 (R05976, EC 2.4.99.18). Catalysed by dolichyl-diphosphooligosaccharide---protein glycosyltransferase subunit 4: 105273650; dolichyl-diphosphooligosaccharide---protein glycosyltransferase: Stt3A (105265391), Stt3B (105270103); dolichyl-diphosphooligosaccharide---protein glycosyltransferase subunit 1 (ribophorin I): Rpn1 (105271020); dolichyl-diphosphooligosaccharide---protein glycosyltransferase subunit 2 (ribophorin II): OstDelta (105269557); dolichyl-diphosphooligosaccharide---protein glycosyltransferase subunit DAD1/OST2: Dad1 (105266286); dolichyl-diphosphooligosaccharide---protein glycosyltransferase subunit DDOST/WBP1: Ost48 (105264870).
Malonyl-[acyl-carrier protein] + Hexadecanoyl-[acp] <=> 3-Oxostearoyl-[acp]. Hexadecanoyl-[acp] + Malonyl-[acyl-carrier protein] <=> 3-Oxostearoyl-[acp] + Acyl-carrier protein + CO2 (R07762, EC 2.3.1.179, 2.3.1.199). Catalysed by 3-oxoacyl-[acyl-carrier-protein] synthase II: 105263020; elongation of very long chain fatty acids protein 6: Baldspot (105268034).
Tetradecanoyl-[acp] <=> Tetradecanoic acid. Tetradecanoyl-[acp] + H2O <=> Acyl-carrier protein + Tetradecanoic acid (R08159, EC 3.1.2.14). Catalysed by fatty acid synthase, animal type: 105267945, FASN1, FASN3, 105272766.
Hexadecanoyl-[acp] <=> Hexadecanoic acid. Hexadecanoyl-[acp] + H2O <=> Acyl-carrier protein + Hexadecanoic acid (R01706, EC 2.3.1.85). Catalysed by fatty acid synthase, animal type: 105267945, FASN1, FASN3, 105272766.
Hexadecanoic acid <=> Palmitoyl-CoA. Palmitoyl-CoA + H2O <=> CoA + Hexadecanoic acid (R01274, EC 3.1.2.22). Catalysed by palmitoyl-protein thioesterase: Ppt2 (105272420), Ppt1 (105273952).
Palmitoyl-CoA + Retinol <=> CoA + Retinyl palmitate (R02367, EC 2.3.1.76). Catalysed by diacylglycerol O-acyltransferase 1: mdy.
Retinol <=> Retinal. Retinol + NAD+ <=> Retinal + NADH + H+ (R02124, EC 1.1.1.1, 1.1.1.105). Catalysed by S-(hydroxymethyl)glutathione dehydrogenase / alcohol dehydrogenase: Fdh (105265758); all-trans-retinol dehydrogenase (NAD+): Ldsdh1 (105262919), 105265216, 105266664.
Links Retinol and Retinyl ester. Acyl-CoA + Retinol <=> CoA + Retinyl ester (R02366, EC 2.3.1.76). Catalysed by diacylglycerol O-acyltransferase 1: mdy.
11-cis-Retinol <=> 11-cis-Retinyl palmitate. Palmitoyl-CoA + 11-cis-Retinol <=> CoA + 11-cis-Retinyl palmitate (R08381, EC 2.3.1.76). Catalysed by diacylglycerol O-acyltransferase 1: mdy.
Retinol <=> Retinal. Retinol + NADP+ <=> Retinal + NADPH + H+ (R08379, EC 1.1.1.300). Catalysed by retinol dehydrogenase 12: 105263806.
Acetyl-CoA <=> Malonyl-CoA. Malonyl-CoA <=> Acetyl-CoA + CO2 (R00233, EC 4.1.1.9). Catalysed by malonyl-CoA decarboxylase: 105263782.
Malonyl-CoA <=> Very-long-chain 3-oxoacyl-CoA. Very-long-chain acyl-CoA + Malonyl-CoA <=> Very-long-chain 3-oxoacyl-CoA + CO2 + CoA (R10825, EC 2.3.1.199). Catalysed by elongation of very long chain fatty acids protein 6: Baldspot; elongation of very long chain fatty acids protein 1: 105269120; elongation of very long chain fatty acids protein 4: 105263605; elongation of very long chain fatty acids protein 7: 105265781.
Acetoacetyl-CoA <=> Acetoacetate. Succinyl-CoA + Acetoacetate <=> Succinate + Acetoacetyl-CoA (R00410, EC 2.8.3.5). Catalysed by 3-oxoacid CoA-transferase: SCOT (105267397).
Cholesterol <=> 7-Dehydrocholesterol. Cholesterol + Oxygen + NADH + H+ <=> 7-Dehydrocholesterol + NAD+ + 2 H2O (R11007, EC 1.14.19.21). Catalysed by cholesterol 7-desaturase: 105262869.
Cholesterol <=> 7-Dehydrocholesterol. Cholesterol + Oxygen + NADPH + H+ <=> 7-Dehydrocholesterol + NADP+ + 2 H2O (R11008, EC 1.14.19.21). Catalysed by cholesterol 7-desaturase: 105262869.
Carnosine <=> beta-Alanyl-N(pi)-methyl-L-histidine. S-Adenosyl-L-methionine + Carnosine <=> S-Adenosyl-L-homocysteine + beta-Alanyl-N(pi)-methyl-L-histidine (R02144, EC 2.1.1.22). Catalysed by carnosine N-methyltransferase: 105265677.
beta-Alanine <=> Carnosine. Carnosine + H2O <=> beta-Alanine + L-Histidine (R01166, EC 3.4.13.18). Catalysed by cytosolic nonspecific dipeptidase: Cndp2 (105264324).
3-Oxopropanoate <=> beta-Alanine. beta-Alanine + 2-Oxoglutarate <=> 3-Oxopropanoate + L-Glutamate (R00908, EC 2.6.1.19). Catalysed by 4-aminobutyrate aminotransferase / (S)-3-amino-2-methylpropionate transaminase: Gabat.
Methylmalonate <=> (R)-Methylmalonyl-CoA. Methylmalonate + CoA + ATP <=> (R)-Methylmalonyl-CoA + AMP + Diphosphate (R03383, EC 6.2.1.-). Catalysed by malonyl-CoA/methylmalonyl-CoA synthetase: Acsf3 (105264336).
Propanoyl-CoA <=> 2-Methylacetoacetyl-CoA. Propanoyl-CoA + Acetyl-CoA <=> CoA + 2-Methylacetoacetyl-CoA (R00927, EC 2.3.1.16). Catalysed by acetyl-CoA acyltransferase 2: yip2; acetyl-CoA acyltransferase: Mtpbeta.
Propanoyl-CoA <=> Enzyme N6-(S-propyldihydrolipoyl)lysine. Propanoyl-CoA + Enzyme N6-(dihydrolipoyl)lysine <=> CoA + Enzyme N6-(S-propyldihydrolipoyl)lysine (R10998, EC 2.3.1.168). Catalysed by 2-oxoisovalerate dehydrogenase E2 component (dihydrolipoyl transacylase): Dbct.
L-Glutamate <=> L-Glutamine. L-Glutamine + H2O <=> L-Glutamate + Ammonia (R00256, EC 3.5.1.2, 6.3.5.5). Catalysed by glutaminase: GLS (105267095); carbamoyl-phosphate synthase / aspartate carbamoyltransferase / dihydroorotase: rudimentary.
2-Oxoglutaramate <=> 2-Oxoglutarate. 2-Oxoglutaramate + H2O <=> 2-Oxoglutarate + Ammonia (R00269, EC 3.5.1.3). Catalysed by omega-amidase: 105270857.
2-Oxoglutarate <=> L-Glutamate. 2 L-Glutamate + NAD+ <=> L-Glutamine + 2-Oxoglutarate + NADH + H+ (R00093, EC 1.4.1.14). Catalysed by glutamate synthase (NADH): 105270599.
L-Glutamate <=> (S)-1-Pyrroline-5-carboxylate. (S)-1-Pyrroline-5-carboxylate + NAD+ + 2 H2O <=> L-Glutamate + NADH + H+ (R00707, EC 1.2.1.88). Catalysed by 1-pyrroline-5-carboxylate dehydrogenase: P5CDh1.
2-Oxoglutarate <=> L-Glutamate. L-Glutamate + NAD+ + H2O <=> 2-Oxoglutarate + Ammonia + NADH + H+ (R00243, EC 1.4.1.3). Catalysed by glutamate dehydrogenase (NAD(P)+): Gdh, bb8.
Glycine + 2-Oxoglutarate <=> Glyoxylate + L-Glutamate. Glycine + H2O + Oxygen <=> Glyoxylate + Ammonia + Hydrogen peroxide (R00366, EC 1.4.3.3). Catalysed by D-amino-acid oxidase: Daao2 (105265074).
(4R)-4-Hydroxy-2-oxoglutarate <=> L-erythro-4-Hydroxyglutamate. L-erythro-4-Hydroxyglutamate + 2-Oxoglutarate <=> (4R)-4-Hydroxy-2-oxoglutarate + L-Glutamate (R05052, EC 2.6.1.1). Catalysed by aspartate aminotransferase, cytoplasmic: Got1; aspartate aminotransferase, mitochondrial: Got2.
L-erythro-4-Hydroxyglutamate <=> L-1-Pyrroline-3-hydroxy-5-carboxylate. L-1-Pyrroline-3-hydroxy-5-carboxylate + NAD+ + 2 H2O <=> L-erythro-4-Hydroxyglutamate + NADH + H+ (R04444, EC 1.2.1.88). Catalysed by 1-pyrroline-5-carboxylate dehydrogenase: P5CDh1.
L-erythro-4-Hydroxyglutamate <=> L-1-Pyrroline-3-hydroxy-5-carboxylate. L-1-Pyrroline-3-hydroxy-5-carboxylate + NADP+ + 2 H2O <=> L-erythro-4-Hydroxyglutamate + NADPH + H+ (R04445, EC 1.2.1.88). Catalysed by 1-pyrroline-5-carboxylate dehydrogenase: P5CDh1.
L-erythro-4-Hydroxyglutamate <=> L-4-Hydroxyglutamate semialdehyde. L-erythro-4-Hydroxyglutamate + NADH + H+ <=> L-4-Hydroxyglutamate semialdehyde + NAD+ + H2O (R05051, EC 1.2.1.88). Catalysed by 1-pyrroline-5-carboxylate dehydrogenase: P5CDh1.
L-Serine + Glyoxylate <=> Glycine + Hydroxypyruvate. L-Serine + Pyruvate <=> Hydroxypyruvate + L-Alanine (R00585, EC 2.6.1.51). Catalysed by alanine-glyoxylate transaminase / serine-glyoxylate transaminase / serine-pyruvate transaminase: Agxt.
Pyridoxine <=> Pyridoxine phosphate. ATP + Pyridoxine <=> ADP + Pyridoxine phosphate (R01909, EC 2.7.1.35). Catalysed by pyridoxine kinase: Pdxk (105264891).
Pyridoxine <=> Pyridoxine phosphate. Pyridoxine + Orthophosphate <=> Pyridoxine phosphate + H2O (R01911, EC 3.1.3.74). Catalysed by pyridoxal phosphate phosphatase PHOSPHO2: 105269716.
Hydroxypyruvate <=> 2-Hydroxy-3-oxopropanoate (R01394, EC 5.3.1.22). Catalysed by hydroxypyruvate isomerase: Gip (105267054).
Glycine <=> L-2-Amino-3-oxobutanoic acid. Acetyl-CoA + Glycine <=> CoA + L-2-Amino-3-oxobutanoic acid (R00371, EC 2.3.1.29). Catalysed by glycine C-acetyltransferase: Gcat (105262688).
Glycine <=> L-Threonine. L-Threonine <=> Glycine + Acetaldehyde (R00751, EC 4.1.2.48). Catalysed by threonine aldolase: 105270797, 105270798.
L-Threonine <=> L-2-Amino-3-oxobutanoic acid. L-Threonine + NAD+ <=> L-2-Amino-3-oxobutanoic acid + NADH + H+ (R01465, EC 1.1.1.103). Catalysed by threonine 3-dehydrogenase: Tdh (105270721).
D-Aspartate <=> Oxaloacetate. D-Aspartate + H2O + Oxygen <=> Oxaloacetate + Ammonia + Hydrogen peroxide (R00359, EC 1.4.3.1). Catalysed by D-aspartate oxidase: Daao1 (105272317).
Acetate <=> Acetyl adenylate. ATP + Acetate <=> Diphosphate + Acetyl adenylate (R00316, EC 6.2.1.1). Catalysed by acetyl-CoA synthetase: AcCoAS.
Acetyl adenylate <=> Acetyl-CoA. Acetyl adenylate + CoA <=> AMP + Acetyl-CoA (R00236, EC 6.2.1.1). Catalysed by acetyl-CoA synthetase: AcCoAS.
Acetaldehyde <=> Acetate. Acetaldehyde + NAD+ + H2O <=> Acetate + NADH + H+ (R00710, EC 1.2.1.3). Catalysed by aldehyde dehydrogenase (NAD+): 105266406, 105267149, Aldh; aldehyde dehydrogenase family 7 member A1: Aldh7A1.
Acetaldehyde <=> Acetate. Acetaldehyde + NADP+ + H2O <=> Acetate + NADPH + H+ (R00711, EC 1.2.1.5). Catalysed by aldehyde dehydrogenase (NAD(P)+): Aldh-III.
Acetyl phosphate <=> Acetate. Acetyl phosphate + H2O <=> Acetate + Orthophosphate (R00317, EC 3.6.1.7). Catalysed by acylphosphatase: 105271137.
